One subsystem of Path2Models BMID000000140803, a genome-scale metabolic model of Saprospira grandis (strain Lewin): 4 reactions and 8 genes.
The model assigns no subsystems; reactions are grouped by the KEGG pathway of their KEGG reaction, so a group may be only a fragment of its pathway. Arrows are two-way because the pipeline did not curate directions.

1. dTDP-6-deoxy-L-talose:NADP+ 4-oxidoreductase, EC 1.1.1.133, 1.1.1.134
   H(+) + dTDP-4-dehydro-6-deoxy-L-mannose(2-) + NADPH ⇌ NADP(+) + dTDP-6-deoxy-beta-L-mannose  (intracellular)
   Genes: SGRA_0902 or SGRA_3057

2. dTDP-4-dehydro-6-deoxy-D-glucose 3,5-epimerase, EC 5.1.3.13
   dTDP-4-dehydro-6-deoxy-L-mannose(2-) ⇌ dTDP-4-dehydro-6-deoxy-alpha-D-glucose  (intracellular)
   Genes: SGRA_0903

3. dTDPglucose 4,6-hydro-lyase, EC 4.2.1.46
   H2O + dTDP-4-dehydro-6-deoxy-alpha-D-glucose ⇌ dTDP-alpha-D-glucose  (intracellular)
   Genes: SGRA_1725 or SGRA_1726

4. dTTP:alpha-D-glucose-1-phosphate thymidylyltransferase, EC 2.7.7.24, 2.7.7.33
   H(+) + diphosphate(3-) + dTDP-alpha-D-glucose ⇌ H(+) + dTTP(3-) + alpha-D-glucose 1-phosphate(2-)  (intracellular)
   Genes: SGRA_2464 or SGRA_3084 or SGRA_3842

Genes: SGRA_0902, SGRA_3057, SGRA_0903, SGRA_1725, SGRA_1726, SGRA_2464, SGRA_3084, SGRA_3842

Subsystem: Polyketide sugar unit biosynthesis